One subsystem of GCF_009874155.1 (pascalaldo/bigg_models_data), a genome-scale metabolic model of an organism or community that the file does not name: 13 reactions and 26 genes.
The model file names no subsystems; reactions are grouped by the subsystem or pathway that their identifiers have in BiGG, VMH, KEGG or MetaCyc, so a group may be only a fragment of its pathway.

- Acetate + ATP <=> Acetyl phosphate + ADP in the cytosol. Acetate kinase (EC 2.7.2.1, 2.7.2.15), encoded by CLOINNGCF_009874155_00510.
- Acetyl-CoA + Phosphate <=> Acetyl phosphate + CoA in the cytosol. Phosphotransacetylase (EC 2.3.1.8), encoded by CLOINNGCF_009874155_01035.
- L-Lactate <=> D-Lactate in the cytosol. Lactate racemase (EC 5.1.2.1), encoded by CLOINNGCF_009874155_21210.
- D-Lactate + NAD+ <=> H+ + NADH + Pyruvate in the cytosol. D-lactate dehydrogenase (EC 1.1.1.28), encoded by CLOINNGCF_009874155_05310 or CLOINNGCF_009874155_07155.
- CoA + Pyruvate => Acetyl-CoA + Formate in the cytosol. Pyruvate formate lyase (EC 2.3.1.54), encoded by CLOINNGCF_009874155_03295 or CLOINNGCF_009874155_18040 or CLOINNGCF_009874155_21960 or CLOINNGCF_009874155_21965 or (CLOINNGCF_009874155_03300 and CLOINNGCF_009874155_03480) or (CLOINNGCF_009874155_03300 and CLOINNGCF_009874155_18040) or (CLOINNGCF_009874155_06775 and CLOINNGCF_009874155_06785) or (CLOINNGCF_009874155_18045 and CLOINNGCF_009874155_18665).
- Acetaldehyde + CoA + NAD+ <=> Acetyl-CoA + H+ + NADH in the cytosol. Acetaldehyde dehydrogenase (acetylating) (EC 1.2.1.10), encoded by CLOINNGCF_009874155_04165 or CLOINNGCF_009874155_10370.
- ATP [cytosol] + H2O [cytosol] + Sodium [cytosol] => ADP [cytosol] + H+ [cytosol] + Sodium [extracellular space] + Phosphate [cytosol]. Sodium transport out via ABC system (EC 3.6.3.15, 3.6.3.7), encoded by CLOINNGCF_009874155_09230 or (CLOINNGCF_009874155_03015 and CLOINNGCF_009874155_03020 and CLOINNGCF_009874155_03025).
- H+ + Oxaloacetate => CO2 + Pyruvate in the cytosol. Oxaloacetate decarboxylase (EC 1.1.1.38, 1.1.1.40, 4.1.1.3), encoded by CLOINNGCF_009874155_18960.
- H2O + Methylglyoxal + NAD+ => 2 H+ + NADH + Pyruvate in the cytosol. PANO, encoded by CLOINNGCF_009874155_19380.
- Acetaldehyde + H+ + NADH <=> Ethanol + NAD+ in the cytosol. Alcohol dehydrogenase  reverse rxn  acetaldehyde   ethanol (EC 1.1.1.1, 1.1.1.71), encoded by CLOINNGCF_009874155_04165.
- Ethanol + NAD+ <=> Acetaldehyde + H+ + NADH in the cytosol. Alcohol dehydrogenase (ethanol) (EC 1.1.1.1, 1.1.1.71), encoded by CLOINNGCF_009874155_10370.
- Reduced glutathione + H+ + Methylglyoxal => S-lactoyl-glutathione in the cytosol. MLG, encoded by CLOINNGCF_009874155_03250 or CLOINNGCF_009874155_09995.
- H2O + S-lactoyl-glutathione => Reduced glutathione + 2 H+ + D-Lactate in the cytosol. SLGH, encoded by CLOINNGCF_009874155_14335.

Subsystem: Pyruvate metabolism